Folate biosynthesis in Staphylococcus aureus subsp. aureus 71193
Subsystem of Path2Models BMID000000142609, a genome-scale metabolic model of Staphylococcus aureus subsp. aureus 71193. It holds 23 reactions and 16 genes.
The model assigns no subsystems; reactions are grouped by the KEGG pathway of their KEGG reaction, so a group may be only a fragment of its pathway. Arrows are two-way because the pipeline did not curate directions.

- H(+) + NADH(2-) + folate ⇌ dihydrofolate(2-) + NAD(+) in the intracellular. dihydrofolate:NAD+ oxidoreductase (EC 1.5.1.3), encoded by ST398NM01_1427.
- H(+) + NADH(2-) + dihydrofolate(2-) ⇌ (6S)-5,6,7,8-tetrahydrofolate + NAD(+) in the intracellular. 5,6,7,8-tetrahydrofolate:NAD+ oxidoreductase (EC 1.5.1.3), encoded by ST398NM01_1427.
- 2 H(+) + 2 NADH(2-) + folate ⇌ (6S)-5,6,7,8-tetrahydrofolate + 2 NAD(+) in the intracellular. 5,6,7,8-tetrahydrofolate:NAD+ oxidoreductase (EC 1.5.1.3), encoded by ST398NM01_1427.
- H(+) + dihydrofolate(2-) + NADPH ⇌ NADP(+) + (6S)-5,6,7,8-tetrahydrofolate in the intracellular. 5,6,7,8-tetrahydrofolate:NADP+ oxidoreductase (EC 1.5.1.3), encoded by ST398NM01_1427.
- H(+) + NADPH + folate ⇌ dihydrofolate(2-) + NADP(+) in the intracellular. dihydrofolate:NADP+ oxidoreductase (EC 1.5.1.3), encoded by ST398NM01_1427.
- H(+) + dihydrofolate(2-) + ADP + phosphate ⇌ ATP + L-glutamate + 7,8-dihydropteroate in the intracellular. 7,8-dihydropteroate:L-glutamate ligase (ADP-forming) (EC 6.3.2.12, 6.3.2.17), encoded by ST398NM01_1717.
- 2-Amino-4-hydroxy-6-hydroxymethyl-7,8-dihydropteridine diphosphate + 4-aminobenzoate ⇌ diphosphate(3-) + 7,8-dihydropteroate in the intracellular. 2-amino-4-hydroxy-6-hydroxymethyl-7,8-dihydropteridine-diphosphate:4-aminobenzoate 2-amino-4-hydroxydihydropteridine-6-methenyltransferase (EC 2.5.1.15), encoded by ST398NM01_0580.
- H2O + 7,8-dihydropteroate ⇌ 4-aminobenzoate + 2-amino-6-(hydroxymethyl)-7,8-dihydropteridin-4-ol in the intracellular. 2-amino-4-hydroxy-6-hydroxymethyl-7,8-dihydropteridine:4-aminobenzoate 2-amino-4-hydroxydihydropteridine-6-methenyltransferase (EC 2.5.1.15), encoded by ST398NM01_0580.
- H(+) + 2-Amino-4-hydroxy-6-hydroxymethyl-7,8-dihydropteridine diphosphate + AMP ⇌ ATP + 2-amino-6-(hydroxymethyl)-7,8-dihydropteridin-4-ol in the intracellular. ATP:2-amino-4-hydroxy-6-hydroxymethyl-7,8-dihydropteridine 6'-pyrophosphotransferase (EC 2.7.6.3), encoded by ST398NM01_0582.
- 7,8-dihydroneopterin ⇌ glycolaldehyde + 2-amino-6-(hydroxymethyl)-7,8-dihydropteridin-4-ol in the intracellular. 2-amino-4-hydroxy-6-(D-erythro-1,2,3-trihydroxypropyl)-7,8-dihydropteridine glycolaldehyde-lyase (EC 4.1.2.25), encoded by ST398NM01_0581.
- H(+) + pyruvate + 4-aminobenzoate ⇌ 4-amino-4-deoxychorismate(1-) in the intracellular. 4-amino-4-deoxychorismate pyruvate-lyase (EC 4.1.3.38), encoded by ST398NM01_0792.
- chorismate(2-) + L-glutamine zwitterion ⇌ 4-amino-4-deoxychorismate(1-) + L-glutamate in the intracellular. chorismate:L-glutamine aminotransferase (EC 2.6.1.85), encoded by ST398NM01_0791.
- Tetrahydrofolyl-[Glu](n) + ATP + L-glutamate ⇌ Tetrahydrofolyl-[Glu](n) + ADP + phosphate in the intracellular. Tetrahydrofolyl-[Glu](n):L-glutamate gamma-ligase (ADP-forming) (EC 6.3.2.17), encoded by ST398NM01_1717.
- ATP + (6S)-5,6,7,8-tetrahydrofolate + L-glutamate ⇌ a tetrahydrofolate-glutamate + ADP + phosphate in the intracellular. Tetrahydrofolate:L-glutamate gamma-ligase (ADP-forming) (EC 6.3.2.17), encoded by ST398NM01_1717.
- H2O + GTP ⇌ diphosphate(3-) + cyclic pyranopterin monophosphate hydrate in the intracellular. GTP 8,9-lyase (cyclic pyranopterin monophosphate-forming) (EC 4.1.99.18), encoded by ST398NM01_2319 or ST398NM01_2325.
- cyclic pyranopterin monophosphate hydrate + 2 a sulfur acceptor ⇌ Molybdopterin in the intracellular. R09395, encoded by ST398NM01_2321 or ST398NM01_2322.
- 2 H(+) + 2 NADPH + folate ⇌ 2 NADP(+) + (6S)-5,6,7,8-tetrahydrofolate in the intracellular. 5,6,7,8-tetrahydrofolate:NADP+ oxidoreductase (EC 1.5.1.3), encoded by ST398NM01_1427.
- 3 H(+) + 7-cyano-7-deazaguanine + 2 NADPH ⇌ 7-ammoniomethyl-7-deazaguanine + 2 NADP(+) in the intracellular. 7-aminomethyl-7-carbaguanine:NADP+ oxidoreductase (EC 1.7.1.13), encoded by ST398NM01_0805.
- H(+) + H2O + 7-cyano-7-deazaguanine + ADP + phosphate ⇌ NH4(+) + ATP + 7-carboxy-7-deazaguanine in the intracellular. 7-carboxy-7-carbaguanine:ammonia ligase (ADP-forming) (EC 6.3.4.20), encoded by ST398NM01_0789.
- H(+) + 6-carboxy-5,6,7,8-tetrahydropterin ⇌ NH4(+) + 7-carboxy-7-deazaguanine in the intracellular. 6-carboxy-5,6,7,8-tetrahydropterin ammonia-lyase (EC 4.3.99.3), encoded by ST398NM01_0787.
- 3 H2O + 7,8-dihydroneopterin 3'-triphosphate(4-) ⇌ 2 H(+) + 3 phosphate + 7,8-dihydroneopterin in the intracellular. 2-Amino-4-hydroxy-6-(erythro-1,2,3-trihydroxypropyl) dihydropteridine triphosphate phosphohydrolase (alkaline optimum) (EC 3.1.3.1), encoded by ST398NM01_2676.
- H(+) + triphosphate(4-) + 6-pyruvoyl-5,6,7,8-tetrahydropterin ⇌ H(+) + 7,8-dihydroneopterin 3'-triphosphate(4-) in the intracellular. 2-amino-4-hydroxy-6-(erythro-1,2,3-trihydroxypropyl) dihydropteridine triphosphate lyase (EC 4.2.3.12), encoded by ST398NM01_0788.
- H(+) + H2O + 7,8-dihydroneopterin 3'-triphosphate(4-) ⇌ 2 H(+) + 6-carboxy-5,6,7,8-tetrahydropterin + triphosphate(4-) + acetaldehyde in the intracellular. 7,8-dihydroneopterin 3'-triphosphate acetaldehyde-lyase (6-carboxy-5,6,7,8-tetrahydropterin and triphosphate-forming) (EC 4.1.2.50), encoded by ST398NM01_0788.